A KEGG organism pathway
Organism: Brucella pinnipedialis 6/566 (Prokaryotes > Bacteria > Alphaproteobacteria > Brucella)
The steps and any description are KEGG's general ones. This genome's genes are matched to them by orthology.

Reaction sequence 1:
Step 1: Acetyl-[acyl-carrier protein] + Malonyl-[acyl-carrier protein] => Acetoacetyl-[acp]. Acetyl-[acyl-carrier protein] + Malonyl-[acyl-carrier protein] <=> Acetoacetyl-[acp] + CO2 + Acyl-carrier protein (R04355, EC 2.3.1.179, 2.3.1.41). Catalysed by 3-oxoacyl-[acyl-carrier-protein] synthase I: DK65_1372; 3-oxoacyl-[acyl-carrier-protein] synthase II: DK65_516, DK65_517, fabF (DK65_900).
Step 2: Acetoacetyl-[acp] <=> (3R)-3-Hydroxybutanoyl-[acyl-carrier protein]. (3R)-3-Hydroxybutanoyl-[acyl-carrier protein] + NADP+ <=> Acetoacetyl-[acp] + NADPH + H+ (R04533, EC 1.1.1.100). Catalysed by 3-oxoacyl-[acyl-carrier protein] reductase: DK65_2109, DK65_2426, DK65_2640, DK65_2865, fabG (DK65_902).
Step 3: (3R)-3-Hydroxybutanoyl-[acyl-carrier protein] <=> But-2-enoyl-[acyl-carrier protein]. (3R)-3-Hydroxybutanoyl-[acyl-carrier protein] <=> But-2-enoyl-[acyl-carrier protein] + H2O (R04428, EC 4.2.1.59). Catalysed by 3-hydroxyacyl-[acyl-carrier protein] dehydratase / trans-2-decenoyl-[acyl-carrier protein] isomerase: fabA (DK65_1371); 3-hydroxyacyl-[acyl-carrier-protein] dehydratase: fabZ (DK65_224).
Step 4: But-2-enoyl-[acyl-carrier protein] <=> Butyryl-[acp]. Butyryl-[acp] + NAD+ <=> But-2-enoyl-[acyl-carrier protein] + NADH + H+ (R04429, EC 1.3.1.9). Catalysed by enoyl-[acyl-carrier protein] reductase I: DK65_1373, DK65_937. Alternatively: Butyryl-[acp] + NADP+ <=> But-2-enoyl-[acyl-carrier protein] + NADPH + H+ (R04430, EC 1.3.1.10). Catalysed by enoyl-[acyl-carrier protein] reductase I: DK65_1373, DK65_937.
Step 5: Butyryl-[acp] + Malonyl-[acyl-carrier protein] => 3-Oxohexanoyl-[acp]. Butyryl-[acp] + Malonyl-[acyl-carrier protein] <=> 3-Oxohexanoyl-[acp] + CO2 + Acyl-carrier protein (R04952, EC 2.3.1.179, 2.3.1.41). Catalysed by 3-oxoacyl-[acyl-carrier-protein] synthase I: DK65_1372; 3-oxoacyl-[acyl-carrier-protein] synthase II: DK65_516, DK65_517, fabF.
Step 6: 3-Oxohexanoyl-[acp] <=> (3R)-3-Hydroxyhexanoyl-[acyl-carrier protein]. (3R)-3-Hydroxyhexanoyl-[acyl-carrier protein] + NADP+ <=> 3-Oxohexanoyl-[acp] + NADPH + H+ (R04953, EC 1.1.1.100). Catalysed by 3-oxoacyl-[acyl-carrier protein] reductase: DK65_2109, DK65_2426, DK65_2640, DK65_2865, fabG.
Step 7: (3R)-3-Hydroxyhexanoyl-[acyl-carrier protein] <=> trans-Hex-2-enoyl-[acp]. (3R)-3-Hydroxyhexanoyl-[acyl-carrier protein] <=> trans-Hex-2-enoyl-[acp] + H2O (R04954, EC 4.2.1.59). Catalysed by 3-hydroxyacyl-[acyl-carrier protein] dehydratase / trans-2-decenoyl-[acyl-carrier protein] isomerase: fabA; 3-hydroxyacyl-[acyl-carrier-protein] dehydratase: fabZ.
Step 8: trans-Hex-2-enoyl-[acp] <=> Hexanoyl-[acp]. Hexanoyl-[acp] + NAD+ <=> trans-Hex-2-enoyl-[acp] + NADH + H+ (R04955, EC 1.3.1.9). Catalysed by enoyl-[acyl-carrier protein] reductase I: DK65_1373, DK65_937. Alternatively: Hexanoyl-[acp] + NADP+ <=> trans-Hex-2-enoyl-[acp] + NADPH + H+ (R04956, EC 1.3.1.10). Catalysed by enoyl-[acyl-carrier protein] reductase I: DK65_1373, DK65_937.
Step 9: Hexanoyl-[acp] + Malonyl-[acyl-carrier protein] => 3-Oxooctanoyl-[acp]. Hexanoyl-[acp] + Malonyl-[acyl-carrier protein] <=> 3-Oxooctanoyl-[acp] + CO2 + Acyl-carrier protein (R04957, EC 2.3.1.179, 2.3.1.41). Catalysed by 3-oxoacyl-[acyl-carrier-protein] synthase I: DK65_1372; 3-oxoacyl-[acyl-carrier-protein] synthase II: DK65_516, DK65_517, fabF.
Step 10: 3-Oxooctanoyl-[acp] <=> (3R)-3-Hydroxyoctanoyl-[acyl-carrier protein]. (3R)-3-Hydroxyoctanoyl-[acyl-carrier protein] + NADP+ <=> 3-Oxooctanoyl-[acp] + NADPH + H+ (R04536, EC 1.1.1.100). Catalysed by 3-oxoacyl-[acyl-carrier protein] reductase: DK65_2109, DK65_2426, DK65_2640, DK65_2865, fabG.
Step 11: (3R)-3-Hydroxyoctanoyl-[acyl-carrier protein] <=> trans-Oct-2-enoyl-[acp]. (3R)-3-Hydroxyoctanoyl-[acyl-carrier protein] <=> trans-Oct-2-enoyl-[acp] + H2O (R04537, EC 4.2.1.59). Catalysed by 3-hydroxyacyl-[acyl-carrier protein] dehydratase / trans-2-decenoyl-[acyl-carrier protein] isomerase: fabA; 3-hydroxyacyl-[acyl-carrier-protein] dehydratase: fabZ.
Step 12: trans-Oct-2-enoyl-[acp] <=> Octanoyl-[acp]. Octanoyl-[acp] + NAD+ <=> trans-Oct-2-enoyl-[acp] + NADH + H+ (R04958, EC 1.3.1.9). Catalysed by enoyl-[acyl-carrier protein] reductase I: DK65_1373, DK65_937. Alternatively: Octanoyl-[acp] + NADP+ <=> trans-Oct-2-enoyl-[acp] + NADPH + H+ (R04959, EC 1.3.1.10). Catalysed by enoyl-[acyl-carrier protein] reductase I: DK65_1373, DK65_937.
Step 13: Octanoyl-[acp] + Malonyl-[acyl-carrier protein] => 3-Oxodecanoyl-[acp]. Octanoyl-[acp] + Malonyl-[acyl-carrier protein] <=> 3-Oxodecanoyl-[acp] + CO2 + Acyl-carrier protein (R04960, EC 2.3.1.179, 2.3.1.41). Catalysed by 3-oxoacyl-[acyl-carrier-protein] synthase I: DK65_1372; 3-oxoacyl-[acyl-carrier-protein] synthase II: DK65_516, DK65_517, fabF.
Step 14: 3-Oxodecanoyl-[acp] <=> (3R)-3-Hydroxydecanoyl-[acyl-carrier protein]. (3R)-3-Hydroxydecanoyl-[acyl-carrier protein] + NADP+ <=> 3-Oxodecanoyl-[acp] + NADPH (R04534, EC 1.1.1.100). Catalysed by 3-oxoacyl-[acyl-carrier protein] reductase: DK65_2109, DK65_2426, DK65_2640, DK65_2865, fabG.
Step 15: (3R)-3-Hydroxydecanoyl-[acyl-carrier protein] <=> trans-Dec-2-enoyl-[acp]. (3R)-3-Hydroxydecanoyl-[acyl-carrier protein] <=> trans-Dec-2-enoyl-[acp] + H2O (R04535, EC 4.2.1.59). Catalysed by 3-hydroxyacyl-[acyl-carrier protein] dehydratase / trans-2-decenoyl-[acyl-carrier protein] isomerase: fabA; 3-hydroxyacyl-[acyl-carrier-protein] dehydratase: fabZ.
Step 16: trans-Dec-2-enoyl-[acp] <=> Decanoyl-[acp]. Decanoyl-[acp] + NAD+ <=> trans-Dec-2-enoyl-[acp] + NADH + H+ (R04961, EC 1.3.1.9). Catalysed by enoyl-[acyl-carrier protein] reductase I: DK65_1373, DK65_937. Alternatively: Decanoyl-[acp] + NADP+ <=> trans-Dec-2-enoyl-[acp] + NADPH + H+ (R04962, EC 1.3.1.10). Catalysed by enoyl-[acyl-carrier protein] reductase I: DK65_1373, DK65_937.
Step 17: Decanoyl-[acp] + Malonyl-[acyl-carrier protein] => 3-Oxododecanoyl-[acp]. Decanoyl-[acp] + Malonyl-[acyl-carrier protein] <=> 3-Oxododecanoyl-[acp] + CO2 + Acyl-carrier protein (R04963, EC 2.3.1.179, 2.3.1.41). Catalysed by 3-oxoacyl-[acyl-carrier-protein] synthase I: DK65_1372; 3-oxoacyl-[acyl-carrier-protein] synthase II: DK65_516, DK65_517, fabF.
Step 18: 3-Oxododecanoyl-[acp] <=> (3R)-3-Hydroxydodecanoyl-[acyl-carrier protein]. (3R)-3-Hydroxydodecanoyl-[acyl-carrier protein] + NADP+ <=> 3-Oxododecanoyl-[acp] + NADPH + H+ (R04964, EC 1.1.1.100). Catalysed by 3-oxoacyl-[acyl-carrier protein] reductase: DK65_2109, DK65_2426, DK65_2640, DK65_2865, fabG.
Step 19: (3R)-3-Hydroxydodecanoyl-[acyl-carrier protein] <=> trans-Dodec-2-enoyl-[acp]. (3R)-3-Hydroxydodecanoyl-[acyl-carrier protein] <=> trans-Dodec-2-enoyl-[acp] + H2O (R04965, EC 4.2.1.59). Catalysed by 3-hydroxyacyl-[acyl-carrier protein] dehydratase / trans-2-decenoyl-[acyl-carrier protein] isomerase: fabA; 3-hydroxyacyl-[acyl-carrier-protein] dehydratase: fabZ.
Step 20: trans-Dodec-2-enoyl-[acp] <=> Dodecanoyl-[acyl-carrier protein]. Dodecanoyl-[acyl-carrier protein] + NAD+ <=> trans-Dodec-2-enoyl-[acp] + NADH + H+ (R04724, EC 1.3.1.9). Catalysed by enoyl-[acyl-carrier protein] reductase I: DK65_1373, DK65_937. Alternatively: Dodecanoyl-[acyl-carrier protein] + NADP+ <=> trans-Dodec-2-enoyl-[acp] + NADPH + H+ (R04725, EC 1.3.1.10). Catalysed by enoyl-[acyl-carrier protein] reductase I: DK65_1373, DK65_937.
Step 21: Dodecanoyl-[acyl-carrier protein] + Malonyl-[acyl-carrier protein] => 3-Oxotetradecanoyl-[acp]. Dodecanoyl-[acyl-carrier protein] + Malonyl-[acyl-carrier protein] <=> 3-Oxotetradecanoyl-[acp] + CO2 + Acyl-carrier protein (R04726, EC 2.3.1.179, 2.3.1.41). Catalysed by 3-oxoacyl-[acyl-carrier-protein] synthase I: DK65_1372; 3-oxoacyl-[acyl-carrier-protein] synthase II: DK65_516, DK65_517, fabF.
Step 22: 3-Oxotetradecanoyl-[acp] <=> (3R)-3-Hydroxytetradecanoyl-[acyl-carrier protein]. (3R)-3-Hydroxytetradecanoyl-[acyl-carrier protein] + NADP+ <=> 3-Oxotetradecanoyl-[acp] + NADPH + H+ (R04566, EC 1.1.1.100). Catalysed by 3-oxoacyl-[acyl-carrier protein] reductase: DK65_2109, DK65_2426, DK65_2640, DK65_2865, fabG.
Step 23: (3R)-3-Hydroxytetradecanoyl-[acyl-carrier protein] <=> trans-Tetradec-2-enoyl-[acp]. (3R)-3-Hydroxytetradecanoyl-[acyl-carrier protein] <=> trans-Tetradec-2-enoyl-[acp] + H2O (R04568, EC 4.2.1.59). Catalysed by 3-hydroxyacyl-[acyl-carrier protein] dehydratase / trans-2-decenoyl-[acyl-carrier protein] isomerase: fabA; 3-hydroxyacyl-[acyl-carrier-protein] dehydratase: fabZ.
Step 24: trans-Tetradec-2-enoyl-[acp] <=> Tetradecanoyl-[acp]. Tetradecanoyl-[acp] + NAD+ <=> trans-Tetradec-2-enoyl-[acp] + NADH + H+ (R04966, EC 1.3.1.9). Catalysed by enoyl-[acyl-carrier protein] reductase I: DK65_1373, DK65_937. Alternatively: Tetradecanoyl-[acp] + NADP+ <=> trans-Tetradec-2-enoyl-[acp] + NADPH + H+ (R04967, EC 1.3.1.10). Catalysed by enoyl-[acyl-carrier protein] reductase I: DK65_1373, DK65_937.
Step 25: Tetradecanoyl-[acp] + Malonyl-[acyl-carrier protein] => 3-Oxohexadecanoyl-[acp]. Tetradecanoyl-[acp] + Malonyl-[acyl-carrier protein] <=> 3-Oxohexadecanoyl-[acp] + CO2 + Acyl-carrier protein (R04968, EC 2.3.1.179, 2.3.1.41). Catalysed by 3-oxoacyl-[acyl-carrier-protein] synthase I: DK65_1372; 3-oxoacyl-[acyl-carrier-protein] synthase II: DK65_516, DK65_517, fabF.
Step 26: 3-Oxohexadecanoyl-[acp] <=> (3R)-3-Hydroxypalmitoyl-[acyl-carrier protein]. (3R)-3-Hydroxypalmitoyl-[acyl-carrier protein] + NADP+ <=> 3-Oxohexadecanoyl-[acp] + NADPH + H+ (R04543, EC 1.1.1.100). Catalysed by 3-oxoacyl-[acyl-carrier protein] reductase: DK65_2109, DK65_2426, DK65_2640, DK65_2865, fabG.
Step 27: (3R)-3-Hydroxypalmitoyl-[acyl-carrier protein] <=> trans-Hexadec-2-enoyl-[acp]. (3R)-3-Hydroxypalmitoyl-[acyl-carrier protein] <=> trans-Hexadec-2-enoyl-[acp] + H2O (R04544, EC 4.2.1.59). Catalysed by 3-hydroxyacyl-[acyl-carrier protein] dehydratase / trans-2-decenoyl-[acyl-carrier protein] isomerase: fabA; 3-hydroxyacyl-[acyl-carrier-protein] dehydratase: fabZ.
Step 28: trans-Hexadec-2-enoyl-[acp] <=> Hexadecanoyl-[acp]. Hexadecanoyl-[acp] + NAD+ <=> trans-Hexadec-2-enoyl-[acp] + NADH + H+ (R04969, EC 1.3.1.9). Catalysed by enoyl-[acyl-carrier protein] reductase I: DK65_1373, DK65_937. Alternatively: Hexadecanoyl-[acp] + NADP+ <=> trans-Hexadec-2-enoyl-[acp] + NADPH + H+ (R04970, EC 1.3.1.10). Catalysed by enoyl-[acyl-carrier protein] reductase I: DK65_1373, DK65_937.

Reaction sequence 2 (genes listed for only part of it):
Step 1: Acetyl-CoA <=> Malonyl-CoA. ATP + Acetyl-CoA + HCO3- <=> ADP + Orthophosphate + Malonyl-CoA (R00742, EC 6.4.1.2). Catalysed by acetyl-CoA carboxylase, biotin carboxylase subunit: accC (DK65_463); acetyl-CoA carboxylase carboxyl transferase subunit alpha: accA (DK65_1504); acetyl-CoA carboxylase carboxyl transferase subunit beta: accD (DK65_1432); acetyl-CoA carboxylase biotin carboxyl carrier protein: accB (DK65_462).
Step 2: Malonyl-CoA => Malonyl-[acyl-carrier protein]. Malonyl-CoA + Acyl-carrier protein <=> CoA + Malonyl-[acyl-carrier protein] (R01626, EC 2.3.1.39). Catalysed by [acyl-carrier-protein] S-malonyltransferase: fabD (DK65_903).
Step 3: From the substrate of step 1: Acetyl-CoA => Acetyl-[acyl-carrier protein]. Reaction R01624. No gene is listed for this step.
Step 4: Acetyl-[acyl-carrier protein] + Malonyl-[acyl-carrier protein] => Acetoacetyl-[acp]. Reaction R04355 (DK65_1372, DK65_516, DK65_517, fabF), as in step 1 of reaction sequence 1.
Alternative to steps 3-4: Acetyl-CoA + Malonyl-[acyl-carrier protein] => Acetoacetyl-[acp]. Acetyl-CoA + Malonyl-[acyl-carrier protein] <=> Acetoacetyl-[acp] + CoA + CO2 (R10707, EC 2.3.1.180). Catalysed by 3-oxoacyl-[acyl-carrier-protein] synthase III: DK65_3134, fabH (DK65_590).

Further reactions:
Hexadecanoic acid => Palmitoyl-CoA. ATP + Hexadecanoic acid + CoA <=> AMP + Palmitoyl-CoA + Diphosphate (R01280, EC 6.2.1.3). Catalysed by long-chain-fatty-acid---CoA ligase: DK65_1051.
Acyl-[acyl-carrier protein] + Malonyl-[acyl-carrier protein] => 3-Oxoacyl-[acyl-carrier protein]. Acyl-[acyl-carrier protein] + Malonyl-[acyl-carrier protein] <=> 3-Oxoacyl-[acyl-carrier protein] + CO2 + Acyl-carrier protein (R02768, EC 2.3.1.179, 2.3.1.41). Catalysed by 3-oxoacyl-[acyl-carrier-protein] synthase I: DK65_1372; 3-oxoacyl-[acyl-carrier-protein] synthase II: DK65_516, DK65_517, fabF.
3-Oxoacyl-[acyl-carrier protein] <=> (3R)-3-Hydroxyacyl-[acyl-carrier protein]. (3R)-3-Hydroxyacyl-[acyl-carrier protein] + NADP+ <=> 3-Oxoacyl-[acyl-carrier protein] + NADPH + H+ (R02767, EC 1.1.1.100). Catalysed by 3-oxoacyl-[acyl-carrier protein] reductase: DK65_2109, DK65_2426, DK65_2640, DK65_2865, fabG.
(3R)-3-Hydroxyacyl-[acyl-carrier protein] <=> trans-2,3-Dehydroacyl-[acyl-carrier protein]. (3R)-3-Hydroxyacyl-[acyl-carrier protein] <=> trans-2,3-Dehydroacyl-[acyl-carrier protein] + H2O (R10208, EC 4.2.1.59). Catalysed by 3-hydroxyacyl-[acyl-carrier protein] dehydratase / trans-2-decenoyl-[acyl-carrier protein] isomerase: fabA; 3-hydroxyacyl-[acyl-carrier-protein] dehydratase: fabZ.
trans-2,3-Dehydroacyl-[acyl-carrier protein] <=> Acyl-[acyl-carrier protein]. Acyl-[acyl-carrier protein] + NAD+ <=> trans-2,3-Dehydroacyl-[acyl-carrier protein] + NADH + H+ (R01403, EC 1.3.1.9). Catalysed by enoyl-[acyl-carrier protein] reductase I: DK65_1373, DK65_937.
trans-2,3-Dehydroacyl-[acyl-carrier protein] <=> Acyl-[acyl-carrier protein]. Acyl-[acyl-carrier protein] + NADP+ <=> trans-2,3-Dehydroacyl-[acyl-carrier protein] + NADPH + H+ (R01404, EC 1.3.1.10). Catalysed by enoyl-[acyl-carrier protein] reductase I: DK65_1373, DK65_937.
Hexadecanoyl-[acp] + Malonyl-[acyl-carrier protein] => 3-Oxostearoyl-[acp]. Hexadecanoyl-[acp] + Malonyl-[acyl-carrier protein] <=> 3-Oxostearoyl-[acp] + Acyl-carrier protein + CO2 (R07762, EC 2.3.1.179, 2.3.1.41). Catalysed by 3-oxoacyl-[acyl-carrier-protein] synthase I: DK65_1372; 3-oxoacyl-[acyl-carrier-protein] synthase II: DK65_516, DK65_517, fabF.
3-Oxostearoyl-[acp] <=> (3R)-3-Hydroxyoctadecanoyl-[acyl-carrier protein]. 3-Oxostearoyl-[acp] + NADPH + H+ <=> (3R)-3-Hydroxyoctadecanoyl-[acyl-carrier protein] + NADP+ (R07763, EC 1.1.1.100). Catalysed by 3-oxoacyl-[acyl-carrier protein] reductase: DK65_2109, DK65_2426, DK65_2640, DK65_2865, fabG.
(3R)-3-Hydroxyoctadecanoyl-[acyl-carrier protein] <=> (2E)-Octadecenoyl-[acp]. (3R)-3-Hydroxyoctadecanoyl-[acyl-carrier protein] <=> (2E)-Octadecenoyl-[acp] + H2O (R07764, EC 2.3.1.-, 4.2.1.-). Catalysed by 3-hydroxyacyl-[acyl-carrier-protein] dehydratase: fabZ.
(2E)-Octadecenoyl-[acp] <=> Octadecanoyl-[acyl-carrier protein]. (2E)-Octadecenoyl-[acp] + NADH + H+ <=> Octadecanoyl-[acyl-carrier protein] + NAD+ (R07765, EC 1.3.1.9). Catalysed by enoyl-[acyl-carrier protein] reductase I: DK65_1373, DK65_937.
trans-Dec-2-enoyl-[acp] <=> cis-Dec-3-enoyl-[acp] (R07639, EC 5.3.3.14). Catalysed by 3-hydroxyacyl-[acyl-carrier protein] dehydratase / trans-2-decenoyl-[acyl-carrier protein] isomerase: fabA.
Long-chain fatty acid => Long-chain acyl-CoA. ATP + Long-chain fatty acid + CoA <=> AMP + Diphosphate + Long-chain acyl-CoA (R00390, EC 6.2.1.3). Catalysed by long-chain-fatty-acid---CoA ligase: DK65_1051.

Other genes on the map:
acpP (DK65_901): acyl carrier protein [K02078]

Compounds on the reference map, across all species:
Acetyl-CoA; Malonyl-CoA; Palmitoyl-CoA; Acyl-[acyl-carrier protein]; Acyl-carrier protein; Hexadecanoic acid; Malonate; Long-chain fatty acid; 3-Oxoacyl-[acyl-carrier protein]; trans-2,3-Dehydroacyl-[acyl-carrier protein]; (9Z)-Octadecenoic acid; Oleoyl-[acyl-carrier protein]; Malonyl-[acyl-carrier protein]; (3R)-3-Hydroxyacyl-[acyl-carrier protein]; Octadecanoic acid; Decanoic acid; Dodecanoic acid; Long-chain acyl-CoA; Acetyl-[acyl-carrier protein]; Octadecanoyl-[acyl-carrier protein]; cis-Dec-3-enoyl-[acp]; But-2-enoyl-[acyl-carrier protein]; (3R)-3-Hydroxybutanoyl-[acyl-carrier protein]; (3R)-3-Hydroxydecanoyl-[acyl-carrier protein]; (3R)-3-Hydroxyoctanoyl-[acyl-carrier protein]; (3R)-3-Hydroxypalmitoyl-[acyl-carrier protein]; (3R)-3-Hydroxytetradecanoyl-[acyl-carrier protein]; Dodecanoyl-[acyl-carrier protein]; Acetoacetyl-[acp]; Butyryl-[acp]; 3-Oxohexanoyl-[acp]; (3R)-3-Hydroxyhexanoyl-[acyl-carrier protein]; trans-Hex-2-enoyl-[acp]; Hexanoyl-[acp]; 3-Oxooctanoyl-[acp]; trans-Oct-2-enoyl-[acp]; Octanoyl-[acp]; 3-Oxodecanoyl-[acp]; trans-Dec-2-enoyl-[acp]; Decanoyl-[acp]; 3-Oxododecanoyl-[acp]; (3R)-3-Hydroxydodecanoyl-[acyl-carrier protein]; trans-Dodec-2-enoyl-[acp]; 3-Oxotetradecanoyl-[acp]; trans-Tetradec-2-enoyl-[acp]; Tetradecanoyl-[acp]; 3-Oxohexadecanoyl-[acp]; trans-Hexadec-2-enoyl-[acp]; Hexadecanoyl-[acp]; Octanoic acid; Tetradecanoic acid; (9Z)-Hexadecenoic acid; 3-Oxostearoyl-[acp]; (3R)-3-Hydroxyoctadecanoyl-[acyl-carrier protein]; (2E)-Octadecenoyl-[acp]; Hexadecenoyl-[acyl-carrier protein]; Long-chain acyl-[acyl-carrier protein]; n-7 Unsaturated acyl-[acyl-carrier protein]

The pathway described above: Fatty acid biosynthesis - Brucella pinnipedialis 6/566
KEGG pathway bpv00061
Class: Metabolism > Lipid metabolism

Modules complete in this genome:
beta-Oxidation, acyl-CoA synthesis (M00086)
Fatty acid biosynthesis, initiation (M00082)
Fatty acid biosynthesis, elongation (M00083)

Related pathways:
Citrate cycle (TCA cycle); Fatty acid degradation; beta-Alanine metabolism; Glycerolipid metabolism; Glycerophospholipid metabolism; Pyruvate metabolism; Lipoic acid metabolism
